Organism: Saccharomyces cerevisiae
Category: Metabolite Pathway / Metabolic

## Summary
The biosynthesis of cardiolipin (CL) begins in the endoplasmic reticulum. Glycerone phosphate interacts with an NADPH resulting in the release of NADP and glycerol 3-phosphate. Glycerol 3-phosphate reacts with glycerol-3-phosphate O-acyltransferase resulting in the release of 1-acyl-sn-glycerol 3-phosphate (lysophosphatidic acid or LysoPA). The resulting compound reacts with an acyl-CoA via lysophosphatidate acyltransferase, resulting in the release of a phosphatidic acid (PA or 1,2-diacyl-sn-glycerol 3-phosphate). Phosphatidic acid is transported to the mitochondrial outer membrane. Once in, it gets transported into the mitochondrial inner membrane. The phosphatidic acid reacts with cytidine triphosphate through a phosphatidate cytidyltransferase resulting in the release of a CDP-diacylglycerol (CDP-DG). The resulting compound reacts with a glycerol 3-phosphate through a CDP-diacylglycerol-glycerol-3-phosphate 3-phosphatidyltransferase resulting in the release of cytidine monophosphate and phosphatidylglycerophosphate (PGP). PGP reacts with phosphatidylglycerophosphatase GEP4 resulting in the release of phosphatidylglycerol (PG). PG reacts with a CDP-DG through a cardiolipin synthase resulting in the release of CL and cytidine monophosphate. Cardiolipin remodelling begins with the removal of an acyl chain to form 1-monolysocardiolipin (1-MLCL) via the lipase Cld1p. This is followed by the enzyme Taz1p transferring an acyl chain from a phospholipid (e.g. phosphatidylcholine) to reform cardiolipin.

## Proteins
Glycerol-3-phosphate O-acyltransferase 2 (GPT2, P36148); Glycerol-3-phosphate O-acyltransferase 1 (SCT1, P32784); acyl-CoA:lyso-phospholipid acyltransferase (ALE1, Q08548); Probable 1-acyl-sn-glycerol-3-phosphate acyltransferase (SLC1, P33333); Lipase 4 (TGL4, P36165); Lysophosphatidic acid:oleoyl-CoA acyltransferase 1 (LOA1, Q06508); Lipase 5 (TGL5, Q12043); CDP-diacylglycerol--glycerol-3-phosphate 3-phosphatidyltransferase (PGS1, P25578); Phosphatidate cytidylyltransferase, mitochondrial (TAM41, P53230); Phosphatidylglycerophosphatase GEP4, mitochondrial (GEP4, P38812); Protein UPS1, mitochondrial (UPS1, Q05776); Mitochondrial distribution and morphology protein 34 (MDM34, P53083); Phosphatidate cytidylyltransferase (CDS1, P38221); Mitochondrial distribution and morphology protein 35 (MDM35, O60200); Maintenance of mitochondrial morphology protein 1 (MMM1, P41800); Mitochondrial distribution and morphology protein 10 (MDM10, P18409); Mitochondrial distribution and morphology protein 12 (MDM12, Q92328); Cardiolipin synthase (CMP-forming) (CRD1, Q07560); lipase Cldp1 (CENPK1137D_3078, N1P9W4); transacylase Taz1p (CENPK1137D_1833, N1NWI7)

## Metabolites
(2E)-Hexadecenoyl-CoA; 1-MLCL(0:0/12:0/16:0/20:0); 1-palmitoylglycerol 3-phosphate; 2-MLCL(12:0/16:0/20:0/0:0); CDP-DG(10:0/12:0); CDP-DG(16:0/20:0); CL(10:0/12:0/16:0/20:0); Coenzyme A; Cytidine monophosphate; Cytidine triphosphate; Glycerol 3-phosphate; Glycerone phosphate; Hydrogen Ion; NADP; NADPH; PA(10:0/12:0); PG(16:0/16:0); PGP(16:0/16:0); Palmityl-CoA; Phosphate; Pyrophosphate; Water

## Reactions
1. Hydrogen Ion + Glycerone phosphate + NADPH => NADP + Glycerol 3-phosphate
2. (2E)-Hexadecenoyl-CoA + Glycerol 3-phosphate => Coenzyme A + 1-palmitoylglycerol 3-phosphate; enzyme: Glycerol-3-phosphate O-acyltransferase (GPT2, SCT1)
3. Palmityl-CoA + 1-palmitoylglycerol 3-phosphate => Coenzyme A + PA(10:0/12:0); enzyme: oleoyl-CoA: lysophosphatidate acyltransferase (LOA1, ALE1, TGL4, SLC1, TGL5)
4. Transport: PA(10:0/12:0) [Endoplasmic Reticulum] => PA(10:0/12:0) [Mitochondrial Outer Membrane]; transporter: ERMES COMPLEX (MMM1, MDM12, MDM10, MDM34)
5. Transport: PA(10:0/12:0) [Mitochondrial Outer Membrane] => PA(10:0/12:0) [Inner Membrane]; transporter: Ups1/Mdm35p heterodimer (UPS1, MDM35)
6. PA(10:0/12:0) + Cytidine triphosphate + Hydrogen Ion => CDP-DG(10:0/12:0) + Pyrophosphate; enzyme: Phosphatidate cytidylyltransferase (CDS1, TAM41); EC 2.7.7.41
7. CDP-DG(10:0/12:0) + Glycerol 3-phosphate => Cytidine monophosphate + PGP(16:0/16:0) + Hydrogen Ion; enzyme: CDP-diacylglycerol--glycerol-3-phosphate 3-phosphatidyltransferase (PGS1); EC 2.7.8.5
8. Water + PGP(16:0/16:0) => PG(16:0/16:0) + Phosphate; enzyme: Phosphatidylglycerophosphatase GEP4, mitochondrial (GEP4); EC 3.1.3.27
9. PG(16:0/16:0) + CDP-DG(16:0/20:0) => Cytidine monophosphate + Hydrogen Ion + CL(10:0/12:0/16:0/20:0); enzyme: Cardiolipin synthase (CMP-forming) (CRD1); EC 2.7.8.41
10. CL(10:0/12:0/16:0/20:0) => CL(10:0/12:0/16:0/20:0) (the change is not specified)
11. CL(10:0/12:0/16:0/20:0) => 1-MLCL(0:0/12:0/16:0/20:0); enzyme: lipase Cldp1 (CENPK1137D_3078)
12. 1-MLCL(0:0/12:0/16:0/20:0) => 2-MLCL(12:0/16:0/20:0/0:0)
13. 2-MLCL(12:0/16:0/20:0/0:0) => 2-MLCL(12:0/16:0/20:0/0:0) (the change is not specified)
14. 2-MLCL(12:0/16:0/20:0/0:0) => CL(10:0/12:0/16:0/20:0); enzyme: transacylase Taz1p (CENPK1137D_1833)

## References
PMID 8196651, PMID 7961476, PMID 15210723, PMID 7476212, PMID 8789261, PMID 9169874, PMID 11544256, PMID 8196765, PMID 24374639, PMID 7608137, PMID 1332308, PMID 8972579, PMID 8203164

Pathway: Cardiolipin Biosynthesis CL(10:0/12:0/16:0/20:0) (SMP0003009, PW003807)